A KEGG organism pathway
Organism: Wolbachia endosymbiont of Aedes aegypti (Prokaryotes > Bacteria > Alphaproteobacteria > Wolbachia)
Genes are placed on KEGG's reference pathway by orthology. The organism may not use every step.

Genes:
- L0Z57_00470: D-alanine--D-alanine ligase [K01921; EC 6.3.2.4]
- L0Z57_05610: UDP-N-acetylmuramoyl-tripeptide--D-alanyl-D-alanine ligase [K01929; EC 6.3.2.10]
- mraY (L0Z57_05465): phospho-N-acetylmuramoyl-pentapeptide-transferase [K01000; EC 2.7.8.13]
- murG (L0Z57_01595): undecaprenyldiphospho-muramoylpentapeptide beta-N-acetylglucosaminyltransferase [K02563; EC 2.4.1.227]

Name of this pathway: Vancomycin resistance - Wolbachia endosymbiont of Aedes aegypti
KEGG pathway weg01502
Class: Human Diseases > Drug resistance: antimicrobial

Vancomycin (VCM) is a glycopeptide antibiotic agent that inhibits the synthesis of peptidolgycan in the production of bacterial cell walls. It is active in most Gram-positive bacteria and acts by binding to the D-Ala-D-Ala C-terminus of pentapeptide, thus blocking the addition of subunits to the peptidoglycan backbone. The resistance to VCM was first described among enterococci in the late 1980s in Europe. Subsequently, vancomycin-resistant enteococci (VRE) have been observed in many countries. The genes encoding resistance are carried on plasmids that can tranfer themselves from cell to cell and on tranponsons that can jump from plamids to the chromosome. Up to now, at least six resistance operon types are characterized, namely VanA, VanB, VanC, VanD, VanE and VanG. The VanA and VanB operons are detected on plasmids or in the chromosome, whereas the rest are found in the chromosome. In addition, Streptomyces, which is non-pathogenic, non-glycopeptide-producing actinomycete, also shows high-level resistance to VCM. In Streptomyces, novel genes (vanK and vanJ) are characterized with no counterparts found in the resistance clusters of pathogenic bacteria. The expression of vancomycin resistance pathway is induced by the VanS-VanR two component system, and D-Ala-D-Lac or D-Ala-D-Ser dipsipeptides are formed in place of D-Ala-D-Ala dipeptide. Thus, VCM cannot bind to pentadepsipeptide[D-Lac] or pentadepsipeptide[D-Ser]. The D-Ala-D-Lac variation shows high levels of resistance to VCM, especially in VanA type, wheras the D-Ala-D-Ser variation shows low levels of resistance. The modified pepidoglycan can interact with cross-linking enzymes (PBPs), thus cell wall is successfully formed.
